1973156.3 (emmamglass/bacterialvaginosis_interactions): Pyruvate metabolism
Organism: Gardnerella sp. KA00735
4 reactions and 4 genes.
The model file names no subsystems; reactions are grouped by the subsystem or pathway that their identifiers have in BiGG, VMH, KEGG or MetaCyc, so a group may be only a fragment of its pathway.
Gene identifiers with a prefix, such as vpa:VP2295, appear to be sequence matches in KEGG and can belong to other species.

- (R)-S-Lactoylglutathione + H2O ⇌ GSH + D-Lactate + H+ in the cytosol. Glyoxalase Ii (EC 3.1.2.6), encoded by vpa:VP2295.
- NTP + Pyruvate ⇌ NDP + Phosphoenolpyruvate + H+ in the cytosol. NTP:pyruvate O2-phosphotransferase (EC 2.7.1.40), encoded by gva:HMPREF0424_0607.
- H2O + CO2 + Phosphoenolpyruvate ⇌ Phosphate + Oxaloacetate + H+ in the cytosol. Phosphoenolpyruvate Carboxylase (EC 4.1.1.31), encoded by gva:HMPREF0424_0018.
- CoA + Pyruvate ⇌ Formate + Acetyl-CoA in the cytosol. Pyruvate Formate Lyase (EC 2.3.1.54), encoded by gvg:HMPREF0421_20633.